Cardiolipin Biosynthesis CL(11:0/18:0/21:0/i-21:0) (SMP0185163)

Organism: Homo sapiens
Category: Metabolite Pathway / Metabolic

Summary:
Cardiolipin (CL) is an important component of the inner mitochondrial membrane where it constitutes about 20% of the total lipid composition. It is essential for the optimal function of numerous enzymes that are involved in mitochondrial energy metabolism (Wikipedia). Cardiolipin biosynthesis occurs mainly in the mitochondria, but there also exists an alternative synthesis route for CDP-diacylglycerol that takes place in the endoplasmic reticulum. This second route may supplement this pathway. All membrane-localized enzymes are coloured dark green in the image. First, dihydroxyacetone phosphate (or glycerone phosphate) from glycolysis is used by the cytosolic enzyme glycerol-3-phosphate dehydrogenase [NAD(+)] to synthesize sn-glycerol 3-phosphate. Second, the mitochondrial outer membrane enzyme glycerol-3-phosphate acyltransferase esterifies an acyl-group to the sn-1 position of sn-glycerol 3-phosphate to form 1-acyl-sn-glycerol 3-phosphate (lysophosphatidic acid or LPA). Third, the enzyme 1-acyl-sn-glycerol-3-phosphate acyltransferase converts LPA into phosphatidic acid (PA or 1,2-diacyl-sn-glycerol 3-phosphate) by esterifying an acyl-group to the sn-2 position of the glycerol backbone. PA is then transferred to the inner mitochondrial membrane to continue cardiolipin synthesis. Fourth, magnesium-dependent phosphatidate cytidylyltransferase catalyzes the conversion of PA into CDP-diacylglycerol. Fifth, CDP-diacylglycerol--glycerol-3-phosphate 3-phosphatidyltransferase synthesizes phosphatidylglycerophosphate (PGP). Sixth, phosphatidylglycerophosphatase and protein-tyrosine phosphatase dephosphorylates PGP to form phosphatidylglycerol (PG). Last, cardiolipin synthase catalyzes the synthesis of cardiolipin by transferring a phosphatidyl group from a second CDP-diacylglycerol to PG. It requires a divalent metal cation cofactor.

References:
PMID 16678169, PMID 21173190, PMID 22409430, PMID 18238778, PMID 16460752, PMID 24549054, PMID 7772607, PMID 14702039, PMID 17974005